AGORA2 Ureaplasma urealyticum serovar 7 str ATCC 27819: Vitamin A metabolism
Organism: Ureaplasma urealyticum serovar 7 str ATCC 27819
3 reactions and 2 genes.

- All-trans-Retinol <=> 11-cis-retinol in the cytosol. Retinol Isomerase (11-Cis) (EC 5.2.1.7), encoded by WP_004025846.1.
- Palmitoyl-CoA (n-C16:0CoA) + 11-cis-retinol <=> 11-Cis-Retinyl-Palmitate + CoA in the cytosol. Long-Chain-Alcohol O-Fatty-Acyltransferase (EC 2.3.1.75, 2.3.1.76, 2.3.1.135), encoded by UUR7_RS03085.
- Acyl coenzyme A + All-trans-Retinol <=> Retinyl Ester + CoA + H+ in the cytosol. Acyl-CoA:retinol O-acyltransferase, encoded by UUR7_RS03085.

Genes: UUR7_RS03085, WP_004025846.1